Oxidative Phosphorylation in an organism or community that the file does not name
Subsystem of NP_bin_63_pep (JianfengLiu1/Biohydrogen_GEMs_iMeta), a genome-scale metabolic model of an organism or community that the file does not name. It holds 11 reactions and 5 genes.
The model file names no subsystems; reactions are grouped by the subsystem or pathway that their identifiers have in BiGG, VMH, KEGG or MetaCyc, so a group may be only a fragment of its pathway.

reaction | equation | compartment | EC | gene rule | PMID
ATPS4rpp: ATP synthase (four protons for one ATP) (periplasm) | ADP [cytosol] + 4 H+ [periplasm] + Phosphate [cytosol] ⇌ ATP [cytosol] + H2O [cytosol] + 3 H+ [cytosol] | several | 3.6.3.14 | - | -
CA2abc: Calcium transport via ABC system | ATP [cytosol] + Calcium [extracellular space] + H2O [cytosol] → ADP [cytosol] + Calcium [cytosol] + H+ [cytosol] + Phosphate [cytosol] | several | 3.6.3.8 | NP_bin_63_GM001199 | -
HYD1pp: Hydrogenase (ubiquinone-8: 2 protons) (periplasm) | Hydrogen [cytosol] + 2 H+ [cytosol] + Ubiquinone-8 [cytosol] → 2 H+ [periplasm] + Ubiquinol-8 [cytosol] | several | - | NP_bin_63_GM000785 and NP_bin_63_GM000815 | -
L_LACD2: L-Lactate dehydrogenase (ubiquinone) | L-Lactate + Ubiquinone-8 → Pyruvate + Ubiquinol-8 | cytosol | 1.1.2.3 | NP_bin_63_GM001444 | -
L_LACD3: L-Lactate dehydrogenase (menaquinone) | L-Lactate + Menaquinone 8 → Menaquinol 8 + Pyruvate | cytosol | 1.1.2.3 | NP_bin_63_GM001444 | -
NADH10: NADH dehydrogenase (menaquinone-8 & 0 protons) | H+ + Menaquinone 8 + NADH → Menaquinol 8 + NAD+ | cytosol | - | NP_bin_63_GM000815 | -
NADH9: NADH dehydrogenase (demethylmenaquinone-8 & 0 protons) | 2-Demethylmenaquinone 8 + H+ + NADH → 2-Demethylmenaquinol 8 + NAD+ | cytosol | - | NP_bin_63_GM000815 | -
QMO2: Quinol monooxygenase (Ubiquinol-8) | 2 O2 + Ubiquinol-8 → 2 H+ + 2 Superoxide anion + Ubiquinone-8 | cytosol | - | - | -
TRDR: Thioredoxin reductase (NADPH) | H+ + NADPH + Oxidized thioredoxin → NADP+ + Reduced thioredoxin | cytosol | 1.6.4.5, 1.8.1.9 | NP_bin_63_GM001782 | -
NADH17pp: NADH dehydrogenase (menaquinone-8 & 3 protons) (periplasm) | 4 H+ [cytosol] + Menaquinone 8 [cytosol] + NADH [cytosol] → 3 H+ [periplasm] + Menaquinol 8 [cytosol] + NAD+ [cytosol] | several | 1.6.5.3 | - | -
NTRIR2x: Nitrite Reductase (NADH) | 5 H+ + 3 NADH + Nitrite → 2 H2O + 3 NAD+ + Ammonium | cytosol | 1.7.1.15, 1.7.1.4 | - | -

Genes: NP_bin_63_GM001199, NP_bin_63_GM000785, NP_bin_63_GM000815, NP_bin_63_GM001444, NP_bin_63_GM001782